Alanine and aspartate metabolism in Helicobacter pylori MALT
Subsystem of AGORA2 Helicobacter pylori MALT, a genome-scale metabolic model of Helicobacter pylori MALT, version 2.01. It holds 9 reactions and 7 genes.
Reactions are grouped by the subsystem they have in other AGORA2 strains.

1. L-alanine dehydrogenase, EC 1.4.1.1
   L-alanine + H2O + NAD+ → H+ + NADH + Ammonium + Pyruvate  (cytoplasm)
   Genes: 1200324.3.153.peg

2. Alanine Racemase, EC 5.1.1.1
   L-alanine ⇌ D-alanine  (cytoplasm)
   Genes: 1200324.3.703.peg

3. D-alanine--D-alanine ligase (EC 6.3.2.4)
   2 D-alanine + ATP → ADP + D-Alanyl-D-alanine + H+ + phosphate  (cytoplasm)

4. D-Amino acid dehydrogenase, EC 1.4.99.1
   D-alanine + FAD + H2O → FADH2 + Ammonium + Pyruvate  (cytoplasm)
   Genes: A607_RS05670

5. Argininosuccinate Lyase, EC 4.3.2.1
   N(omega)-(L-Arginino)succinate ⇌ L-arginine + Fumarate  (cytoplasm)
   Genes: 1200324.3.838_25.peg

6. Asparagine Synthase (Glutamine-Hydrolysing), EC 6.3.5.4
   L-aspartate + ATP + L-glutamine + H2O → AMP + L-asparagine + L-glutamate + H+ + Diphosphate  (cytoplasm)

7. L-Asparagine Amidohydrolase / Cyanoamino Acid Metabolism / Nitrogen Metabolism Ec:3.5.1.1 Ec:3.5.1.38
   L-asparagine + H2O → L-aspartate + Ammonium  (cytoplasm)
   Genes: 1200324.3.1355_15.peg

8. L-aspartase, EC 4.3.1.1
   L-aspartate → Fumarate + Ammonium  (cytoplasm)
   Genes: A607_RS08450

9. Aspartate Transaminase, EC 2.6.1.1
   2-Oxoglutarate + L-aspartate ⇌ L-glutamate + Oxaloacetate  (cytoplasm)
   Genes: 1200324.3.1302.peg

Genes: 1200324.3.153.peg, 1200324.3.703.peg, 1200324.3.838_25.peg, A607_RS08450, 1200324.3.1302.peg, A607_RS05670, 1200324.3.1355_15.peg